Gut microbiome atlas model msp_0334: Nicotinate and nicotinamide metabolism
Organism: Erysipelotrichaceae bacterium 5 2 54FAA / [Eubacterium] sp. 3 1 31 (metagenomic species pangenome msp_0334)
13 reactions.
The model file names no subsystems; reactions are grouped by the subsystem or pathway that their identifiers have in BiGG, VMH, KEGG or MetaCyc, so a group may be only a fragment of its pathway.

reaction | equation | compartment | EC | gene rule | PMID
NAD+ phosphohydrolase | H2O + NAD → AMP + Nicotinamide ribonucleotide | cytosol | 3.6.1.22, 3.6.1.9 | - | -
ATP:nicotinamide-nucleotide adenylyltransferase | ATP + Nicotinamide ribonucleotide ⇌ NAD + PPi | cytosol | 2.7.7.1, 2.7.7.18 | - | -
Nicotinamide-D-ribonucleotide amidohydrolase | H2O + Nicotinamide ribonucleotide → NH3 + Nicotinate ribonucleotide | cytosol | 3.5.1.42 | - | -
Nicotinate D-ribonucleotide:pyrophosphate phosphoribosyltransferase | PPi + Nicotinate ribonucleotide ⇌ H+ + PRPP + Niacin | cytosol | 2.4.2.11 | - | -
Nicotinate D-ribonucleoside:orthophosphate ribosyltransferase | Phosphate + Nicotinate D-ribonucleoside ⇌ Niacin + Ribose 1-phosphate | cytosol | 2.4.2.1 | - | -
N-Ribosylnicotinamide:orthophosphate ribosyltransferase | Phosphate + N-Ribosylnicotinamide ⇌ Nicotinamide + Ribose 1-phosphate | cytosol | 2.4.2.1 | - | -
ATP:nicotinamide-nucleotide adenylyltransferase | ATP + Nicotinate ribonucleotide ⇌ PPi + Deamido-NAD | cytosol | 2.7.7.1, 2.7.7.18 | - | -
Deamido-NAD+:L-glutamine amido-ligase (AMP-forming) | H2O + ATP + L-Glutamine + Deamido-NAD → NAD + PPi + AMP + L-Glutamate | cytosol | 6.3.5.1 | - | -
Deamino-NAD+ nucleotidohydrolase | H2O + Deamido-NAD → AMP + Nicotinate ribonucleotide | cytosol | 3.6.1.9, 3.6.1.22 | - | -
Nicotinate D-ribonucleotide phosphohydrolase | H2O + Nicotinate ribonucleotide → Phosphate + H+ + Nicotinate D-ribonucleoside | cytosol | 3.1.3.5 | - | -
Nicotinamide ribonucleotide phosphohydrolase | H2O + Nicotinamide ribonucleotide → Phosphate + H+ + N-Ribosylnicotinamide | cytosol | 3.1.3.5 | - | -
N-Ribosylnicotinamide ribohydrolase | H2O + N-Ribosylnicotinamide → H+ + D-Ribose + Nicotinamide | cytosol | 3.2.2.1 | - | -
ATP:NAD+ 2'-phosphotransferase | ATP + NAD → NADP + ADP | cytosol | 2.7.1.23 | - | -